Citrate cycle (TCA cycle) in Saccharomyces cerevisiae S288C
Subsystem of The Consensus Genome-Scale Metabolic Model of Yeast (hongzhonglu/digital_cell_course), a genome-scale metabolic model of Saccharomyces cerevisiae S288C. It holds 17 reactions and 23 genes.

reaction | equation | compartment | EC | gene rule | PMID
citrate to cis-aconitate(3-), cytoplasmic | citrate <=> cis-aconitate + H2O | cytoplasm | 4.2.1.3 | ACO1 [YLR304C] | 15975908
cis-aconitate(3-) to isocitrate | cis-aconitate + H2O <=> isocitrate | cytoplasm | 4.2.1.3 | ACO1 [YLR304C] | 15975908
isocitrate dehydrogenase (NADP) | isocitrate + NADP(+) <=> 2-oxoglutarate + CO2 + NADPH | cytoplasm | 1.1.1.42 | IDP2 [YLR174W] | 9175438
fumarase, cytoplasmic | fumarate + H2O <=> (S)-malate | cytoplasm | 4.2.1.2 | FUM1 [YPL262W] | 11585823, 20231875
malate dehydrogenase, cytoplasmic | (S)-malate + NAD <=> H+ + NADH + oxaloacetate | cytoplasm | 1.1.1.37 | MDH2 [YOL126C] | 11914276
cis-aconitate(3-) to isocitrate | cis-aconitate + H2O <=> isocitrate | mitochondrion | 4.2.1.3 | ACO1 [YLR304C] | 21623372
isocitrate dehydrogenase (NAD+) | isocitrate + NAD => 2-oxoglutarate + CO2 + NADH | mitochondrion | 1.1.1.41 | IDH1 [YNL037C] and IDH2 [YOR136W] | 1644826
oxoglutarate dehydrogenase (lipoamide) | 2-oxoglutarate + H+ + lipoamide => CO2 + S(8)-succinyldihydrolipoamide | mitochondrion | 1.2.4.2, 1.8.1.4, 2.3.1.61 | (KGD2 [YDR148C] and LPD1 [YFL018C] and KGD1 [YIL125W] and KGD4 [YFR049W]) or (KGD2 [YDR148C] and LPD1 [YFL018C] and KGD1 [YIL125W]) | 10224250
oxoglutarate dehydrogenase (dihydrolipoamide S-succinyltransferase) | CoA + S(8)-succinyldihydrolipoamide => dihydrolipoamide + succinyl-CoA | mitochondrion | 1.2.4.2, 1.8.1.4, 2.3.1.61 | (KGD2 [YDR148C] and LPD1 [YFL018C] and KGD1 [YIL125W] and KGD4 [YFR049W]) or (KGD2 [YDR148C] and LPD1 [YFL018C] and KGD1 [YIL125W]) | 2178788
succinate-CoA ligase (ADP-forming) | ADP + phosphate + succinyl-CoA => ATP + CoA + succinate | mitochondrion | 6.2.1.5 | LSC2 [YGR244C] and LSC1 [YOR142W] | 9874242
fumarate reductase | FADH2 + fumarate <=> FAD + H+ + succinate | mitochondrion | 1.3.1.6 | FRD1 [YEL047C] | 22672422, 8946166, 9587404
succinate dehydrogenase (ubiquinone-6) | succinate + ubiquinone-6 <=> fumarate + ubiquinol-6 | mitochondrion | 1.3.5.1 | (SDH4 [YDR178W] and SDH9 [YJL045W] and SDH3 [YKL141W] and SDH2 [YLL041C]) or (SDH4 [YDR178W] and SDH3 [YKL141W] and SDH1 [YKL148C] and SDH2 [YLL041C]) or (SHH4 [YLR164W] and SDH9 [YJL045W] and SDH3 [YKL141W] and SDH2 [YLL041C]) | 9929002
fumarase | fumarate + H2O <=> (S)-malate | mitochondrion | 4.2.1.2 | FUM1 [YPL262W] | 9627400
malate dehydrogenase | (S)-malate + NAD <=> H+ + NADH + oxaloacetate | mitochondrion | 1.1.1.37 | MDH1 [YKL085W] | 9175438
citrate synthase | acetyl-CoA + H2O + oxaloacetate => citrate + CoA + H+ | mitochondrion | 2.3.3.1 | CIT1 [YNR001C] or CIT3 [YPR001W] | 9140965
citrate to cis-aconitate(3-) | citrate <=> cis-aconitate + H2O | mitochondrion | 4.2.1.3 | ACO1 [YLR304C] | 21623372
isocitrate dehydrogenase | isocitrate + NADP(+) => 2-oxoglutarate + CO2 + NADPH | mitochondrion | 1.1.1.42 | IDP1 [YDL066W] | 1989987, 8099357